Pyrimidine catabolism in an organism or community that the file does not name
Subsystem of SRR9220022.asm1 (Gibbons-Lab/2021_microbiome_course_data), a genome-scale metabolic model of an organism or community that the file does not name. It holds 4 reactions and 5 genes.
The model file names no subsystems; reactions are grouped by the subsystem or pathway that their identifiers have in BiGG, VMH, KEGG or MetaCyc, so a group may be only a fragment of its pathway.

1. Dihydropyrimidinase (5,6-dihydrouracil), EC 3.5.2.2
   5,6-dihydrouracil + H2O → N-Carbamoyl-beta-alanine + H+  (cytosol)
   Genes: k141_597_85

2. Dihydropyrimidinase (dihydrothymine), EC 3.5.2.2
   5,6-Dihydrothymine + H2O → 3-Ureidoisobutyrate + H+  (cytosol)
   Genes: k141_361_36 or k141_597_85

3. Dihydrouracil dehydrogenase (NADP), EC 1.3.1.2
   5,6-dihydrouracil + NADP+ ⇌ H+ + NADPH + Uracil  (cytosol)
   Genes: k141_48_24 or k141_882_64 or (k141_48_24 and k141_497_85)

4. Dihydrothymin dehydrogenase (NADP), EC 1.3.1.2
   5,6-Dihydrothymine + NADP+ ⇌ H+ + NADPH + Thymine  (cytosol)
   Genes: k141_48_24 or k141_882_64 or (k141_48_24 and k141_497_85)

Genes: k141_597_85, k141_361_36, k141_48_24, k141_882_64, k141_497_85